Streptococcus_criceti_MAG_01_testmultiplegenomes (TheMEMOLab/SalmonMicrobialGenomeAtlas_SMGA): Glycolysis/gluconeogenesis
Organism: Streptococcus criceti
31 reactions and 29 genes.

1. 6-phospho-beta-glucosidase (6PHBG), EC 3.2.1.86
   H2O + Salicin 6-phosphate -> 2-(Hydroxymethyl)phenol + D-Glucose 6-phosphate  (cytosol)
   Genes: Streptococcus_criceti_MAG_01__testmultiplegenomes.RAST.CDS.2324 or Streptococcus_criceti_MAG_01__testmultiplegenomes.RAST.CDS.602 or Streptococcus_criceti_MAG_01__testmultiplegenomes.RAST.CDS.1772

2. Glucose-6-Phosphate Isomerase (PGI), EC 5.3.1.9
   D-Glucose 6-phosphate <-> D-Fructose 6-phosphate  (cytosol)
   Genes: Streptococcus_criceti_MAG_01__testmultiplegenomes.RAST.CDS.1229

3. beta-D-Glucose 6-phosphate ketol-isomerase (G6PI3), EC 5.3.1.9
   beta-D-glucose 6-phosphate <-> D-Fructose 6-phosphate  (cytosol)
   Genes: Streptococcus_criceti_MAG_01__testmultiplegenomes.RAST.CDS.1229

4. Phosphofructokinase (PFK), EC 2.7.1.11
   ATP + D-Fructose 6-phosphate -> ADP + D-Fructose 1,6-bisphosphate + H+  (cytosol)
   Genes: Streptococcus_criceti_MAG_01__testmultiplegenomes.RAST.CDS.1256

5. Fructose-Bisphosphate Aldolase (FBA), EC 4.1.2.13
   D-Fructose 1,6-bisphosphate <-> Dihydroxyacetone phosphate + Glyceraldehyde 3-phosphate  (cytosol)
   Genes: Streptococcus_criceti_MAG_01__testmultiplegenomes.RAST.CDS.2347

6. Triose-Phosphate Isomerase (TPI), EC 5.3.1.1
   Dihydroxyacetone phosphate <-> Glyceraldehyde 3-phosphate  (cytosol)
   Genes: Streptococcus_criceti_MAG_01__testmultiplegenomes.RAST.CDS.1523

7. glyceraldehyde-3-phosphate dehydrogenase (NADP+) irreversible (D_GLY3PRi)
   Glyceraldehyde 3-phosphate + H2O + NADP+ -> 3-Phospho-D-glycerate + 2 H+ + NADPH  (cytosol)
   Genes: Streptococcus_criceti_MAG_01__testmultiplegenomes.RAST.CDS.1526

8. Phosphoglycerate Kinase (PGK), EC 2.7.2.3
   3-Phospho-D-glycerate + ATP <-> 3-Phospho-D-glyceroyl phosphate + ADP  (cytosol)
   Genes: Streptococcus_criceti_MAG_01__testmultiplegenomes.RAST.CDS.2249

9. Acylphosphatase (ACYP), EC 3.6.1.7
   3-Phospho-D-glyceroyl phosphate + H2O -> 3-Phospho-D-glycerate + H+ + phosphate  (cytosol)
   Genes: Streptococcus_criceti_MAG_01__testmultiplegenomes.RAST.CDS.969

10. Phosphoglycerate Mutase (PGM), EC 5.4.2.1, 5.4.2.11, 5.4.2.12
   D-Glycerate 2-phosphate <-> 3-Phospho-D-glycerate  (cytosol)
   Genes: Streptococcus_criceti_MAG_01__testmultiplegenomes.RAST.CDS.683

11. Glyceraldehyde-3-Phosphate Dehydrogenase (GAPD), EC 1.2.1.12, 1.2.1.59
   Glyceraldehyde 3-phosphate + NAD+ + phosphate <-> 3-Phospho-D-glyceroyl phosphate + H+ + NADH  (cytosol)
   Genes: Streptococcus_criceti_MAG_01__testmultiplegenomes.RAST.CDS.2248

12. Phosphoglucomutase (PGMT), EC 5.4.2.2, 5.4.2.5, 5.4.2.8
   D-Glucose 1-phosphate <-> D-Glucose 6-phosphate  (cytosol)
   Genes: Streptococcus_criceti_MAG_01__testmultiplegenomes.RAST.CDS.1483

13. Salicin 6 phosphate glucohydrolase (6PHBG2)
   H2O + Salicin 6-phosphate -> 2-(Hydroxymethyl)phenol + beta-D-glucose 6-phosphate  (cytosol)
   Genes: Streptococcus_criceti_MAG_01__testmultiplegenomes.RAST.CDS.1772 or Streptococcus_criceti_MAG_01__testmultiplegenomes.RAST.CDS.602 or Streptococcus_criceti_MAG_01__testmultiplegenomes.RAST.CDS.2324

14. Arbutin 6-phosphate glucohydrolase (AB6PGH), EC 3.2.1.86
   Arbutin 6-phosphate + H2O -> D-Glucose 6-phosphate + Hydroquinone  (cytosol)
   Genes: Streptococcus_criceti_MAG_01__testmultiplegenomes.RAST.CDS.1772 or Streptococcus_criceti_MAG_01__testmultiplegenomes.RAST.CDS.602 or Streptococcus_criceti_MAG_01__testmultiplegenomes.RAST.CDS.2324

15. Arbutin 6-phosphate glucohydrolase (AB6PGH2)
   Arbutin 6-phosphate + H2O -> beta-D-glucose 6-phosphate + Hydroquinone  (cytosol)
   Genes: Streptococcus_criceti_MAG_01__testmultiplegenomes.RAST.CDS.602 or Streptococcus_criceti_MAG_01__testmultiplegenomes.RAST.CDS.2324 or Streptococcus_criceti_MAG_01__testmultiplegenomes.RAST.CDS.1772

16. alcohol dehydrogenase (ethanol) (ALCD2x), EC 1.1.1.1, 1.1.1.71
   Ethanol + NAD+ <-> Acetaldehyde + H+ + NADH  (cytosol)
   Genes: Streptococcus_criceti_MAG_01__testmultiplegenomes.RAST.CDS.230 or Streptococcus_criceti_MAG_01__testmultiplegenomes.RAST.CDS.638 or Streptococcus_criceti_MAG_01__testmultiplegenomes.RAST.CDS.1399 or Streptococcus_criceti_MAG_01__testmultiplegenomes.RAST.CDS.1398

17. 6-phospho-beta-glucosidase (BGLA1)
   6-Phospho-beta-D-glucosyl-(1,4)-D-glucose + H2O -> D-Glucose 6-phosphate + D-glucose  (cytosol)
   Genes: Streptococcus_criceti_MAG_01__testmultiplegenomes.RAST.CDS.602 or Streptococcus_criceti_MAG_01__testmultiplegenomes.RAST.CDS.2324 or Streptococcus_criceti_MAG_01__testmultiplegenomes.RAST.CDS.1772

18. Hexokinase (D-Glucose:ATP) (HEX1), EC 2.7.1.1, 2.7.1.2
   ATP + D-glucose -> ADP + D-Glucose 6-phosphate + H+  (cytosol)
   Genes: Streptococcus_criceti_MAG_01__testmultiplegenomes.RAST.CDS.1385

19. Enolase (ENO), EC 4.2.1.11
   D-Glycerate 2-phosphate <-> H2O + Phosphoenolpyruvate  (cytosol)
   Genes: Streptococcus_criceti_MAG_01__testmultiplegenomes.RAST.CDS.836

20. Pyruvate Kinase (PYK), EC 2.7.1.40
   ADP + H+ + Phosphoenolpyruvate -> ATP + Pyruvate  (cytosol)
   Genes: Streptococcus_criceti_MAG_01__testmultiplegenomes.RAST.CDS.1255

21. L-Lactate Dehydrogenase (LDH_L), EC 1.1.1.27
   L-lactate + NAD+ <-> H+ + NADH + Pyruvate  (cytosol)
   Genes: Streptococcus_criceti_MAG_01__testmultiplegenomes.RAST.CDS.2078 or Streptococcus_criceti_MAG_01__testmultiplegenomes.RAST.CDS.1440

22. GTP:Pyruvate O2-Phosphotransferase (r0122)
   GDP + H+ + Phosphoenolpyruvate -> GTP + Pyruvate  (cytosol)
   Genes: Streptococcus_criceti_MAG_01__testmultiplegenomes.RAST.CDS.1255

23. CTP:Pyruvate O2-Phosphotransferase (r0153)
   CDP + H+ + Phosphoenolpyruvate -> CTP + Pyruvate  (cytosol)
   Genes: Streptococcus_criceti_MAG_01__testmultiplegenomes.RAST.CDS.1255

24. UTP:Pyruvate O2-Phosphotransferase (r0165)
   H+ + Phosphoenolpyruvate + UDP -> Pyruvate + UTP  (cytosol)
   Genes: Streptococcus_criceti_MAG_01__testmultiplegenomes.RAST.CDS.1255

25. DATP:Pyruvate O2-Phosphotransferase (r0280), EC 2.7.1.40
   dADP + H+ + Phosphoenolpyruvate -> dATP + Pyruvate  (cytosol)
   Genes: Streptococcus_criceti_MAG_01__testmultiplegenomes.RAST.CDS.1255

26. DATP:Pyruvate O2-Phosphotransferase (r0413)
   dGDP + H+ + Phosphoenolpyruvate -> dGTP + Pyruvate  (cytosol)
   Genes: Streptococcus_criceti_MAG_01__testmultiplegenomes.RAST.CDS.1255

27. fructose-1-phosphate kinase (FRUK), EC 2.7.1.56
   ATP + D-Fructose 1-phosphate -> ADP + D-Fructose 1,6-bisphosphate + H+  (cytosol)
   Genes: Streptococcus_criceti_MAG_01__testmultiplegenomes.RAST.CDS.694 and (Streptococcus_criceti_MAG_01__testmultiplegenomes.RAST.CDS.2004 or Streptococcus_criceti_MAG_01__testmultiplegenomes.RAST.CDS.694)

28. glucose-1-phosphate adenylyltransferase (GLGC), EC 2.7.7.27
   ATP + D-Glucose 1-phosphate + H+ -> ADP alpha-D-glucoside(2-) + Diphosphate  (cytosol)
   Genes: Streptococcus_criceti_MAG_01__testmultiplegenomes.RAST.CDS.2074 and Streptococcus_criceti_MAG_01__testmultiplegenomes.RAST.CDS.2073

29. pyruvate dehydrogenase (dihydrolipoamide) reversible (PDHbr), EC 2.3.1.12, 2.3.1.168
   S-Acetyldihydrolipoamide + CoA <-> Acetyl-CoA + dihydrolipoamide  (cytosol)
   Genes: Streptococcus_criceti_MAG_01__testmultiplegenomes.RAST.CDS.1506

30. pyruvate dehydrogenase (dihydrolipoamide dehydrogenase) (PDHc)
   dihydrolipoamide + NAD+ -> H+ + lipoamide + NADH  (cytosol)
   Genes: Streptococcus_criceti_MAG_01__testmultiplegenomes.RAST.CDS.1505 or Streptococcus_criceti_MAG_01__testmultiplegenomes.RAST.CDS.1488

31. Phosphofructokinase (PFK_2), EC 2.7.1.11, 2.7.1.144, 2.7.1.56
   ATP + D-Tagatose 6-phosphate -> ADP + H+ + D-Tagatose 1,6-biphosphate  (cytosol)
   Genes: Streptococcus_criceti_MAG_01__testmultiplegenomes.RAST.CDS.1256 or Streptococcus_criceti_MAG_01__testmultiplegenomes.RAST.CDS.694